AGORA2 Aeromonas hydrophila 14: genome-scale metabolic model of Aeromonas hydrophila 14 (version 2.01)
AGORA2 reconstructs the metabolism of human-associated microbes: drafts from KBase/ModelSEED refined with the DEMETER pipeline (Heinken et al. 2023, PMID 36658342).

The model has 2021 reactions, 1895 metabolites and 1323 genes. Metabolites by compartment: cytosol 1587, extracellular space 154, periplasm 154.

Subsystems (reactions, genes):
- Transport, periplasmatic: 318, 0
- Glycerophospholipid metabolism: 196, 73
- Exchange/demand reaction: 171, 107
- Fatty acid synthesis: 130, 32
- Nucleotide interconversion: 84, 80
- Valine, leucine, and isoleucine metabolism: 45, 58
- Xenobiotics metabolism: 37, 46
- Glycolysis/gluconeogenesis: 36, 57
- Arginine and proline metabolism: 35, 56
- Folate metabolism: 30, 38
- Lipopolysaccharide biosynthesis: 30, 27
- Methionine and cysteine metabolism: 28, 39
- Reactions with no subsystem: 27, 17
- Cell wall biosynthesis: 26, 31
- Ubiquinone and other terpenoid-quinone biosynthesis: 25, 20
- Pyruvate metabolism: 25, 58
- Glycine, serine, alanine, and threonine metabolism: 24, 47
- Citric acid cycle: 23, 40
- Fructose and mannose metabolism: 23, 34
- Pyrimidine synthesis: 23, 19
- Fatty acid oxidation: 21, 23
- Aminosugar metabolism: 21, 35
- Flavonoid, isoflavonoid, and polyphenol metabolism: 21, 18
- NAD metabolism: 21, 27
- Terpenoid backbone biosynthesis: 19, 17
- Phenylalanine metabolism: 19, 33
- Pentose phosphate pathway: 19, 24
- Tryptophan metabolism: 18, 29
- Miscellaneous: 18, 34
- Peptide metabolism: 18, 7
- Histidine metabolism: 18, 27
- Biotin metabolism: 17, 11
- Purine catabolism: 17, 31
- Starch and sucrose metabolism: 17, 19
- Pyrimidine catabolism: 16, 21
- Lysine metabolism: 16, 25
- Vitamin B6 metabolism: 16, 28
- Pentose and glucuronate interconversions: 16, 16
- Glutathione metabolism: 14, 26
- Propanoate metabolism: 14, 38
- Alanine and aspartate metabolism: 14, 24
- CoA synthesis: 13, 10
- Vitamin B12 metabolism: 13, 9
- Purine synthesis: 13, 16
- Thiamine metabolism: 13, 16
- Vitamin B2 metabolism: 13, 19
- Sulfur metabolism: 12, 20
- Tyrosine metabolism: 11, 37
- Galactose metabolism: 11, 16
- Butanoate metabolism: 10, 16
- Glutamate metabolism: 10, 16
- Inositol phosphate metabolism: 10, 11
- Glyoxylate and dicarboxylate metabolism: 9, 20
- Beta-alanine metabolism: 9, 19
- Urea cycle: 9, 13
- Heme synthesis: 9, 10
- Nucleotide sugar metabolism: 7, 14
- Sphingolipid metabolism: 6, 5
- N-glycan degradation: 6, 6
- Plant polysaccharide degradation: 5, 4
- Drug metabolism: 5, 1
- Cholesterol metabolism: 5, 6
- O-glycan degradation: 5, 3
- Unassigned: 5, 9
- Aminobenzoate degradation: 4, 12
- Nucleotide salvage pathway: 4, 6
- Atrazine degradation: 4, 6
- Phenylpropanoid biosynthesis: 4, 2
- Others: 4, 4
- Methane metabolism: 4, 2
- Vitamin A metabolism: 4, 11
- Zeatin biosynthesis: 3, 5
- Fluorobenzoate degradation: 3, 1
- Squalene and cholesterol synthesis: 3, 4
- Primary amine metabolism: 3, 4
- Bile acid metabolism: 3, 2
- Geraniol degradation: 3, 8
- Nitrogen metabolism: 3, 3
- Fatty acid biosynthesis: 3, 2
- Taurine and hypotaurine metabolism: 3, 5
- Selenoamino acid metabolism: 3, 11
- ROS detoxification: 3, 8
- Toluene degradation: 2, 4
- Steroid metabolism: 2, 3
- Benzoate degradation: 2, 3
- Polyketide sugar unit biosynthesis: 2, 1
- Nicotine degradation: 2, 2
- Diterpenoid biosynthesis: 2, 1
- Ascorbate and aldarate metabolism: 2, 4
- tRNA Charging: 2, 3
- Tetrahydrobiopterin metabolism: 2, 4
- Histone phosphorylation: 2, 6
- Limonene and pinene degradation: 2, 4
- CoA catabolism: 2, 3
- Isoquinoline alkaloid biosynthesis: 2, 2
- Carbon fixation pathways in prokaryotes: 1, 11
- Phosphonate and phosphinate metabolism: 1, 1
- Ether lipid metabolism: 1, 1
- C5-branched dibasic acid metabolism: 1, 2
- Diphthamide synthesis: 1, 1
- Heparan sulfate degradation: 1, 2
- Glycosphingolipid metabolism: 1, 1
- Arachidonic acid metabolism: 1, 5
- Biosynthesis of siderophore group nonribosomal peptides: 1, 6
- Naphthalene degradation: 1, 2
- D-Arginine and D-ornithine metabolism: 1, 2
- Oxalate metabolism: 1, 1
- Cyanoamino acid metabolism: 1, 6
- Aminophosphonate metabolism: 1, 2
- Oxidative phosphorylation: 1, 3
- Lipoate metabolism: 1, 2
- Phosphatidylinositol phosphate metabolism: 1, 1
- Carbon fixation in photosynthetic organisms: 1, 1
- Bile acid synthesis: 1, 7